Pathway: Carbon metabolism - Dickeya dianthicola
KEGG pathway ddq01200
Organism: Dickeya dianthicola (Prokaryotes > Bacteria > Enterobacteria > Dickeya)
Derived from the reference map by orthology, which does not show that the pathway is active here.
Class: Pathway map

Pentose phosphate pathway (Pentose phosphate cycle) (module M00004, complete in this genome)
Step 1: beta-D-Glucose 6-phosphate => D-Glucono-1,5-lactone 6-phosphate. beta-D-Glucose 6-phosphate + NADP+ <=> D-Glucono-1,5-lactone 6-phosphate + NADPH + H+ (R02736, EC 1.1.1.363, 1.1.1.49). Catalysed by glucose-6-phosphate 1-dehydrogenase: DDI_1835. Alternatively: beta-D-Glucose 6-phosphate + NAD+ <=> D-Glucono-1,5-lactone 6-phosphate + NADH + H+ (R10907, EC 1.1.1.363). Catalysed by glucose-6-phosphate 1-dehydrogenase: DDI_1835.
Step 2: D-Glucono-1,5-lactone 6-phosphate => 6-Phospho-D-gluconate. D-Glucono-1,5-lactone 6-phosphate + H2O <=> 6-Phospho-D-gluconate (R02035, EC 3.1.1.31). Catalysed by 6-phosphogluconolactonase: DDI_1096.
Step 3: 6-Phospho-D-gluconate => D-Ribulose 5-phosphate. 6-Phospho-D-gluconate + NADP+ <=> D-Ribulose 5-phosphate + CO2 + NADPH + H+ (R01528, EC 1.1.1.44). Catalysed by 6-phosphogluconate dehydrogenase: DDI_1130. Alternatively: 6-Phospho-D-gluconate + NAD+ <=> D-Ribulose 5-phosphate + CO2 + NADH + H+ (R10221, EC 1.1.1.343). Catalysed by 6-phosphogluconate dehydrogenase: DDI_1130.
Step 4: D-Ribulose 5-phosphate <=> D-Xylulose 5-phosphate (R01529, EC 5.1.3.1). Catalysed by ribulose-phosphate 3-epimerase: DDI_3906.
Step 5: From the product of step 3: D-Ribulose 5-phosphate <=> D-Ribose 5-phosphate. D-Ribose 5-phosphate <=> D-Ribulose 5-phosphate (R01056, EC 5.3.1.6). Catalysed by ribose 5-phosphate isomerase A: DDI_3647.
Step 6: D-Ribose 5-phosphate + D-Xylulose 5-phosphate <=> Sedoheptulose 7-phosphate + D-Glyceraldehyde 3-phosphate. Sedoheptulose 7-phosphate + D-Glyceraldehyde 3-phosphate <=> D-Ribose 5-phosphate + D-Xylulose 5-phosphate (R01641, EC 2.2.1.1). Catalysed by transketolase: DDI_0207, DDI_3657.
Step 7: Sedoheptulose 7-phosphate + D-Glyceraldehyde 3-phosphate <=> D-Erythrose 4-phosphate + D-Fructose 6-phosphate (R08575, EC 2.2.1.2). Catalysed by transaldolase: DDI_3626.
Step 8: D-Erythrose 4-phosphate + D-Xylulose 5-phosphate <=> D-Fructose 6-phosphate + D-Glyceraldehyde 3-phosphate. D-Fructose 6-phosphate + D-Glyceraldehyde 3-phosphate <=> D-Erythrose 4-phosphate + D-Xylulose 5-phosphate (R01067, EC 2.2.1.1). Catalysed by transketolase: DDI_0207, DDI_3657.
Step 9: D-Fructose 6-phosphate <=> alpha-D-Glucose 6-phosphate. alpha-D-Glucose 6-phosphate <=> D-Fructose 6-phosphate (R13199, EC 5.3.1.9). Catalysed by glucose-6-phosphate isomerase: DDI_3794.
Step 10: alpha-D-Glucose 6-phosphate <=> beta-D-Glucose 6-phosphate (R02739, EC 5.3.1.9). Catalysed by glucose-6-phosphate isomerase: DDI_3794.

Glycolysis (Embden-Meyerhof pathway), glucose => pyruvate (module M00001, complete in this genome)
Step 1: alpha-D-Glucose => alpha-D-Glucose 6-phosphate. ATP + alpha-D-Glucose <=> ADP + alpha-D-Glucose 6-phosphate (R01786, EC 2.7.1.2). Catalysed by glucokinase: DDI_4341.
Step 2: alpha-D-Glucose 6-phosphate <=> D-Fructose 6-phosphate. Reaction R13199 (DDI_3794), as in step 9 of module M00004.
Step 3: D-Fructose 6-phosphate => D-Fructose 1,6-bisphosphate. ATP + D-Fructose 6-phosphate <=> ADP + D-Fructose 1,6-bisphosphate (R00756, EC 2.7.1.11). Catalysed by 6-phosphofructokinase 1: DDI_4068.
Step 4: D-Fructose 1,6-bisphosphate <=> Glycerone phosphate + D-Glyceraldehyde 3-phosphate (R01068, EC 4.1.2.13). Catalysed by fructose-bisphosphate aldolase, class II: DDI_3653.
Step 5: Glycerone phosphate <=> D-Glyceraldehyde 3-phosphate. D-Glyceraldehyde 3-phosphate <=> Glycerone phosphate (R01015, EC 5.3.1.1). Catalysed by triosephosphate isomerase (TIM): DDI_4063.
Step 6: D-Glyceraldehyde 3-phosphate <=> 3-Phospho-D-glyceroyl phosphate. D-Glyceraldehyde 3-phosphate + Orthophosphate + NAD+ <=> 3-Phospho-D-glyceroyl phosphate + NADH + H+ (R01061, EC 1.2.1.12). Catalysed by glyceraldehyde 3-phosphate dehydrogenase (phosphorylating): DDI_1869.
Step 7: 3-Phospho-D-glyceroyl phosphate <=> 3-Phospho-D-glycerate. ATP + 3-Phospho-D-glycerate <=> ADP + 3-Phospho-D-glyceroyl phosphate (R01512, EC 2.7.2.3). Catalysed by phosphoglycerate kinase: DDI_3654.
Step 8: 3-Phospho-D-glycerate <=> 2-Phospho-D-glycerate. 2-Phospho-D-glycerate <=> 3-Phospho-D-glycerate (R01518, EC 5.4.2.11). Catalysed by 2,3-bisphosphoglycerate-dependent phosphoglycerate mutase: DDI_1079; 2,3-bisphosphoglycerate-dependent phosphoglycerate mutase: DDI_3637.
Step 9: 2-Phospho-D-glycerate <=> Phosphoenolpyruvate. 2-Phospho-D-glycerate <=> Phosphoenolpyruvate + H2O (R00658, EC 4.2.1.11). Catalysed by enolase 1/2/3: DDI_3288.
Step 10: Phosphoenolpyruvate => Pyruvate. Reaction R00200. No gene is listed for this step.

Citrate cycle (TCA cycle, Krebs cycle) (module M00009, complete in this genome)
Step 1: Acetyl-CoA + Oxaloacetate <=> Citrate. Citrate + CoA <=> Acetyl-CoA + H2O + Oxaloacetate (R00351, EC 2.3.3.1). Catalysed by citrate synthase: DDI_1053.
Step 2: Citrate => Isocitrate. Citrate <=> cis-Aconitate + H2O (R01325, EC 4.2.1.3). Catalysed by aconitate hydratase: DDI_2378; aconitate hydratase 2 / 2-methylisocitrate dehydratase: DDI_3519. Then: Isocitrate <=> cis-Aconitate + H2O (R01900, EC 4.2.1.3). Catalysed by aconitate hydratase: DDI_2378; aconitate hydratase 2 / 2-methylisocitrate dehydratase: DDI_3519. Alternatively: Citrate <=> Isocitrate (R01324, EC 4.2.1.3). Catalysed by aconitate hydratase: DDI_2378; aconitate hydratase 2 / 2-methylisocitrate dehydratase: DDI_3519.
Step 3: Isocitrate => 2-Oxoglutarate. Isocitrate + NADP+ <=> Oxalosuccinate + NADPH + H+ (R01899, EC 1.1.1.42). Catalysed by isocitrate dehydrogenase: DDI_2132. Then: Oxalosuccinate <=> 2-Oxoglutarate + CO2 (R00268, EC 1.1.1.42). Catalysed by isocitrate dehydrogenase: DDI_2132. Alternatively: Isocitrate + NADP+ <=> 2-Oxoglutarate + CO2 + NADPH + H+ (R00267, EC 1.1.1.42). Catalysed by isocitrate dehydrogenase: DDI_2132.
Step 4: 2-Oxoglutarate + Enzyme N6-(lipoyl)lysine => [Dihydrolipoyllysine-residue succinyltransferase] S-succinyldihydrolipoyllysine. 2-Oxoglutarate + Thiamin diphosphate <=> 3-Carboxy-1-hydroxypropyl-ThPP + CO2 (R00621, EC 1.2.4.2). Catalysed by 2-oxoglutarate dehydrogenase E1 component: DDI_1059. Then: 3-Carboxy-1-hydroxypropyl-ThPP + Enzyme N6-(lipoyl)lysine <=> [Dihydrolipoyllysine-residue succinyltransferase] S-succinyldihydrolipoyllysine + Thiamin diphosphate (R03316, EC 1.2.4.2). Catalysed by 2-oxoglutarate dehydrogenase E1 component: DDI_1059. Alternatively: 2-Oxoglutarate + Enzyme N6-(lipoyl)lysine <=> [Dihydrolipoyllysine-residue succinyltransferase] S-succinyldihydrolipoyllysine + CO2 (R01700, EC 1.2.4.2). Catalysed by 2-oxoglutarate dehydrogenase E1 component: DDI_1059.
Step 5: [Dihydrolipoyllysine-residue succinyltransferase] S-succinyldihydrolipoyllysine => Succinyl-CoA + Enzyme N6-(dihydrolipoyl)lysine. Succinyl-CoA + Enzyme N6-(dihydrolipoyl)lysine <=> CoA + [Dihydrolipoyllysine-residue succinyltransferase] S-succinyldihydrolipoyllysine (R02570, EC 2.3.1.61). Catalysed by 2-oxoglutarate dehydrogenase E2 component (dihydrolipoamide succinyltransferase): DDI_1060.
Step 6: Enzyme N6-(dihydrolipoyl)lysine => Enzyme N6-(lipoyl)lysine. Enzyme N6-(dihydrolipoyl)lysine + NAD+ <=> Enzyme N6-(lipoyl)lysine + NADH + H+ (R07618, EC 1.8.1.4). Catalysed by dihydrolipoyl dehydrogenase: DDI_3524.
Step 7: Succinyl-CoA <=> Succinate. ATP + Succinate + CoA <=> ADP + Orthophosphate + Succinyl-CoA (R00405, EC 6.2.1.5). Catalysed by succinyl-CoA synthetase alpha subunit: DDI_1062; succinyl-CoA synthetase beta subunit: DDI_1061.
Step 8: Succinate <=> Fumarate. Quinone + Succinate <=> Hydroquinone + Fumarate (R02164, EC 1.3.5.1). Catalysed by succinate dehydrogenase flavoprotein subunit: DDI_1056; succinate dehydrogenase iron-sulfur subunit: DDI_1057; succinate dehydrogenase cytochrome b subunit: DDI_1054; succinate dehydrogenase membrane anchor subunit: DDI_1055; succinate dehydrogenase flavoprotein subunit: DDI_3785; succinate dehydrogenase iron-sulfur subunit: DDI_3786; succinate dehydrogenase subunit C: DDI_3787; succinate dehydrogenase subunit D: DDI_3788.
Step 9: Fumarate <=> (S)-Malate. (S)-Malate <=> Fumarate + H2O (R01082, EC 4.2.1.2). Catalysed by fumarate hydratase, class I: DDI_0653; fumarate hydratase, class II: DDI_1956.
Step 10: (S)-Malate => Oxaloacetate. (S)-Malate + NAD+ <=> Oxaloacetate + NADH + H+ (R00342, EC 1.1.1.37). Catalysed by malate dehydrogenase: DDI_0434. Alternatively: (S)-Malate + Quinone <=> Oxaloacetate + Hydroquinone (R00361, EC 1.1.5.4). Catalysed by malate dehydrogenase (quinone): DDI_2773.

Glyoxylate cycle (module M00012, complete in this genome)
Step 1: Acetyl-CoA + Oxaloacetate <=> Citrate. Reaction R00351 (DDI_1053), as in step 1 of module M00009.
Step 2: Citrate => cis-Aconitate. Reaction R01325 (DDI_2378, DDI_3519), as in step 2 of module M00009.
Step 3: cis-Aconitate => Isocitrate. Reaction R01900 (DDI_2378, DDI_3519), as in step 2 of module M00009.
Step 4: Isocitrate => Glyoxylate. Isocitrate <=> Succinate + Glyoxylate (R00479, EC 4.1.3.1). Catalysed by isocitrate/methylisocitrate lyase: DDI_3805.
Step 5: Acetyl-CoA + Glyoxylate <=> (S)-Malate. (S)-Malate + CoA <=> Acetyl-CoA + H2O + Glyoxylate (R00472, EC 2.3.3.9). Catalysed by malate synthase: DDI_3806.
Step 6: (S)-Malate <=> Oxaloacetate. Reaction R00342 (DDI_0434), as in step 10 of module M00009.

Glycine cleavage system (module M00621, complete in this genome)
Step 1: Glycine + Lipoylprotein <=> [Protein]-S8-aminomethyldihydrolipoyllysine + CO2 (R03425, EC 1.4.4.2). Catalysed by glycine cleavage system P protein (glycine dehydrogenase): DDI_0493.
Step 2: [Protein]-S8-aminomethyldihydrolipoyllysine + Tetrahydrofolate <=> Dihydrolipoylprotein + 5,10-Methylenetetrahydrofolate + Ammonia (R04125, EC 2.1.2.10). Catalysed by glycine cleavage system T protein (aminomethyltransferase): DDI_0491.
Step 3: Dihydrolipoylprotein => Lipoylprotein. Dihydrolipoylprotein + NAD+ <=> Lipoylprotein + NADH + H+ (R03815, EC 1.8.1.4). Catalysed by dihydrolipoyl dehydrogenase: DDI_3524.
Step 4: From the substrate of step 2: Glycine + Tetrahydrofolate => Ammonia + 5,10-Methylenetetrahydrofolate. Glycine + Tetrahydrofolate + NAD+ <=> 5,10-Methylenetetrahydrofolate + Ammonia + CO2 + NADH + H+ (R01221, EC 1.4.1.27). Catalysed by glycine cleavage system P protein (glycine dehydrogenase): DDI_0493; dihydrolipoyl dehydrogenase: DDI_3524; glycine cleavage system T protein (aminomethyltransferase): DDI_0491; glycine cleavage system H protein: DDI_0492.

Serine biosynthesis, glycerate-3P => serine (module M00020, complete in this genome)
Step 1: 3-Phospho-D-glycerate => 3-Phosphonooxypyruvate. 3-Phospho-D-glycerate + NAD+ <=> 3-Phosphonooxypyruvate + NADH + H+ (R01513, EC 1.1.1.95). Catalysed by D-3-phosphoglycerate dehydrogenase / 2-oxoglutarate reductase: DDI_0756, DDI_3645.
Step 2: 3-Phosphonooxypyruvate => O-Phospho-L-serine. O-Phospho-L-serine + 2-Oxoglutarate <=> 3-Phosphonooxypyruvate + L-Glutamate (R04173, EC 2.6.1.52). Catalysed by phosphoserine aminotransferase: DDI_1718, DDI_4329.
Step 3: O-Phospho-L-serine => L-Serine. O-Phospho-L-serine + H2O <=> L-Serine + Orthophosphate (R00582, EC 3.1.3.3). Catalysed by phosphoserine phosphatase: DDI_0265.

Pyruvate oxidation, pyruvate => acetyl-CoA (module M00307, complete in this genome)
Step 1: Pyruvate + Thiamin diphosphate => 2-(alpha-Hydroxyethyl)thiamine diphosphate. Pyruvate + Thiamin diphosphate <=> 2-(alpha-Hydroxyethyl)thiamine diphosphate + CO2 (R00014, EC 1.2.4.1). Catalysed by pyruvate dehydrogenase E1 component: DDI_3526.
Step 2: 2-(alpha-Hydroxyethyl)thiamine diphosphate + Enzyme N6-(lipoyl)lysine <=> [Dihydrolipoyllysine-residue acetyltransferase] S-acetyldihydrolipoyllysine + Thiamin diphosphate (R03270, EC 1.2.4.1). Catalysed by pyruvate dehydrogenase E1 component: DDI_3526.
Step 3: [Dihydrolipoyllysine-residue acetyltransferase] S-acetyldihydrolipoyllysine => Acetyl-CoA + Enzyme N6-(dihydrolipoyl)lysine. Acetyl-CoA + Enzyme N6-(dihydrolipoyl)lysine <=> CoA + [Dihydrolipoyllysine-residue acetyltransferase] S-acetyldihydrolipoyllysine (R02569, EC 2.3.1.12). Catalysed by pyruvate dehydrogenase E2 component (dihydrolipoyllysine-residue acetyltransferase): DDI_3525.
Alternative to steps 1-3: Pyruvate => Acetyl-CoA. Pyruvate + CoA + NAD+ <=> Acetyl-CoA + CO2 + NADH + H+ (R00209, EC 1.2.1.104). Catalysed by pyruvate dehydrogenase E1 component: DDI_3526; dihydrolipoyl dehydrogenase: DDI_3524; pyruvate dehydrogenase E2 component (dihydrolipoyllysine-residue acetyltransferase): DDI_3525. Alternatively: 2 Reduced ferredoxin + Acetyl-CoA + CO2 + 2 H+ <=> 2 Oxidized ferredoxin + Pyruvate + CoA (R01196, EC 1.2.7.1). Catalysed by pyruvate-ferredoxin/flavodoxin oxidoreductase: DDI_3757. Alternatively: Pyruvate + CoA + Oxidized flavodoxin <=> Acetyl-CoA + CO2 + Reduced flavodoxin (R10866, EC 1.2.8.1). Catalysed by pyruvate-ferredoxin/flavodoxin oxidoreductase: DDI_3757.
Step 4: Enzyme N6-(dihydrolipoyl)lysine => Enzyme N6-(lipoyl)lysine. Reaction R07618 (DDI_3524), as in step 6 of module M00009.

Cysteine biosynthesis, serine => cysteine (module M00021, complete in this genome)
Step 1: L-Serine => O-Acetyl-L-serine. L-Serine + Acetyl-CoA <=> O-Acetyl-L-serine + CoA (R00586, EC 2.3.1.30). Catalysed by serine O-acetyltransferase: DDI_4496.
Step 2: O-Acetyl-L-serine + Hydrogen sulfide => L-Cysteine. O-Acetyl-L-serine + Hydrogen sulfide <=> L-Cysteine + Acetate (R00897, EC 2.5.1.47). Catalysed by cysteine synthase: DDI_0899.

Phosphate acetyltransferase-acetate kinase pathway, acetyl-CoA => acetate (module M00579, complete in this genome)
Step 1: Acetyl-CoA <=> Acetyl phosphate. Acetyl-CoA + Orthophosphate <=> CoA + Acetyl phosphate (R00230, EC 2.3.1.8). Catalysed by phosphate acetyltransferase: DDI_2722.
Step 2: Acetyl phosphate <=> Acetate. ATP + Acetate <=> ADP + Acetyl phosphate (R00315, EC 2.7.2.1). Catalysed by acetate kinase: DDI_2721.

Reductive pentose phosphate cycle (Calvin cycle) (module M00165, partly present)
Step 1: CO2 + D-Ribulose 1,5-bisphosphate => 3-Phospho-D-glycerate. Reaction R00024. No gene is listed for this step.
Step 2: 3-Phospho-D-glycerate <=> 3-Phospho-D-glyceroyl phosphate. Reaction R01512 (DDI_3654), as in step 7 of module M00001.
Step 3: 3-Phospho-D-glyceroyl phosphate <=> D-Glyceraldehyde 3-phosphate. Reaction R01061 (DDI_1869), as in step 6 of module M00001.
Step 4: D-Glyceraldehyde 3-phosphate <=> Glycerone phosphate. Reaction R01015 (DDI_4063), as in step 5 of module M00001.
Step 5: D-Glyceraldehyde 3-phosphate + Glycerone phosphate <=> D-Fructose 1,6-bisphosphate. Reaction R01068 (DDI_3653), as in step 4 of module M00001.
Step 6: D-Fructose 1,6-bisphosphate => D-Fructose 6-phosphate. D-Fructose 1,6-bisphosphate + H2O <=> D-Fructose 6-phosphate + Orthophosphate (R00762, EC 3.1.3.11). Catalysed by fructose-1,6-bisphosphatase II: DDI_4059; fructose-1,6-bisphosphatase I: DDI_3671.
Step 7: D-Fructose 6-phosphate + D-Glyceraldehyde 3-phosphate <=> D-Erythrose 4-phosphate + D-Xylulose 5-phosphate. Reaction R01067 (DDI_0207, DDI_3657), as in step 8 of module M00004.
Step 8: D-Erythrose 4-phosphate + Glycerone phosphate => Sedoheptulose 1,7-bisphosphate. Sedoheptulose 1,7-bisphosphate <=> Glycerone phosphate + D-Erythrose 4-phosphate (R01829, EC 4.1.2.13). Catalysed by fructose-bisphosphate aldolase, class II: DDI_3653.
Step 9: From the product of step 7: D-Erythrose 4-phosphate + D-Fructose 6-phosphate <=> Sedoheptulose 7-phosphate + D-Glyceraldehyde 3-phosphate. Reaction R08575 (DDI_3626), as in step 7 of module M00004.
Step 10: From the product of step 8: Sedoheptulose 1,7-bisphosphate => Sedoheptulose 7-phosphate. Reaction R01845. No gene is listed for this step.
Step 11: Sedoheptulose 7-phosphate + D-Glyceraldehyde 3-phosphate <=> D-Ribose 5-phosphate + D-Xylulose 5-phosphate. Reaction R01641 (DDI_0207, DDI_3657), as in step 6 of module M00004.
Step 12: D-Ribose 5-phosphate <=> D-Ribulose 5-phosphate. Reaction R01056 (DDI_3647), as in step 5 of module M00004.
Step 13: From the product of step 11: D-Xylulose 5-phosphate <=> D-Ribulose 5-phosphate. Reaction R01529 (DDI_3906), as in step 4 of module M00004.
Step 14: D-Ribulose 5-phosphate => D-Ribulose 1,5-bisphosphate. Reaction R01523. No gene is listed for this step.

Reductive citrate cycle (Arnon-Buchanan cycle) (module M00173, partly present)
Step 1: Acetyl-CoA <=> Pyruvate. Reaction R01196 (DDI_3757), as in the alternative to steps 1-3 of module M00307. Alternatively: Reaction R10866 (DDI_3757), as in the alternative to steps 1-3 of module M00307.
Step 2: Pyruvate => Phosphoenolpyruvate. ATP + Pyruvate + H2O <=> AMP + Phosphoenolpyruvate + Orthophosphate (R00199, EC 2.7.9.2). Catalysed by pyruvate, water dikinase: DDI_2432.
Step 3: Phosphoenolpyruvate => Oxaloacetate. Orthophosphate + Oxaloacetate <=> H2O + Phosphoenolpyruvate + CO2 (R00345, EC 4.1.1.31). Catalysed by phosphoenolpyruvate carboxylase: DDI_4503.
Step 4: Oxaloacetate <=> (S)-Malate. Reaction R00342 (DDI_0434), as in step 10 of module M00009.
Step 5: (S)-Malate <=> Fumarate. Reaction R01082 (DDI_0653, DDI_1956), as in step 9 of module M00009.
Step 6: Fumarate <=> Succinate. Reaction R02164 (DDI_1056, DDI_1057, DDI_1054, DDI_1055, DDI_3785, DDI_3786, DDI_3787, DDI_3788), as in step 8 of module M00009.
Step 7: Succinate <=> Succinyl-CoA. Reaction R00405 (DDI_1062, DDI_1061), as in step 7 of module M00009.
Step 8: Succinyl-CoA <=> 2-Oxoglutarate. Reaction R01197. No gene is listed for this step.
Step 9: 2-Oxoglutarate <=> Isocitrate. Reaction R00267 (DDI_2132), as in step 3 of module M00009.
Step 10: Isocitrate => cis-Aconitate. Reaction R01900 (DDI_2378, DDI_3519), as in step 2 of module M00009.
Step 11: cis-Aconitate => Citrate. Reaction R01325 (DDI_2378, DDI_3519), as in step 2 of module M00009.
Step 12: Citrate => (3S)-Citryl-CoA. Reaction R01322. No gene is listed for this step.
Step 13: (3S)-Citryl-CoA => Oxaloacetate + Acetyl-CoA. Reaction R00354. No gene is listed for this step.

Semi-phosphorylative Entner-Doudoroff pathway, gluconate => glycerate-3P (module M00308, partly present)
Step 1: D-Gluconic acid => 2-Dehydro-3-deoxy-D-gluconate. Reaction R01538. No gene is listed for this step.
Step 2: 2-Dehydro-3-deoxy-D-gluconate => 2-Dehydro-3-deoxy-6-phospho-D-gluconate. ATP + 2-Dehydro-3-deoxy-D-gluconate <=> ADP + 2-Dehydro-3-deoxy-6-phospho-D-gluconate (R01541, EC 2.7.1.45). Catalysed by 2-dehydro-3-deoxygluconokinase: DDI_4121.
Step 3: 2-Dehydro-3-deoxy-6-phospho-D-gluconate <=> D-Glyceraldehyde 3-phosphate + Pyruvate (R05605, EC 4.1.2.14). Catalysed by 2-dehydro-3-deoxyphosphogluconate aldolase / (4S)-4-hydroxy-2-oxoglutarate aldolase: DDI_1836.
Step 4: D-Glyceraldehyde 3-phosphate <=> 3-Phospho-D-glyceroyl phosphate. Reaction R01061 (DDI_1869), as in step 6 of module M00001.
Step 5: 3-Phospho-D-glyceroyl phosphate <=> 3-Phospho-D-glycerate. Reaction R01512 (DDI_3654), as in step 7 of module M00001.

Further reactions
Acetyl-CoA => Malonyl-CoA. ATP + Acetyl-CoA + HCO3- <=> ADP + Orthophosphate + Malonyl-CoA (R00742, EC 6.4.1.2). Catalysed by acetyl-CoA carboxylase, biotin carboxylase subunit: DDI_0019, DDI_1557; acetyl-CoA carboxylase carboxyl transferase subunit alpha: DDI_0793; acetyl-CoA carboxylase carboxyl transferase subunit beta: DDI_2738; acetyl-CoA carboxylase biotin carboxyl carrier protein: DDI_0020, DDI_1556.
3-Hydroxypropionyl-CoA => Propenoyl-CoA. 3-Hydroxypropionyl-CoA <=> Propenoyl-CoA + H2O (R03045, EC 4.2.1.17). Catalysed by 3-hydroxyacyl-CoA dehydrogenase / enoyl-CoA hydratase / 3-hydroxybutyryl-CoA epimerase: DDI_2768; 3-hydroxyacyl-CoA dehydrogenase / enoyl-CoA hydratase / 3-hydroxybutyryl-CoA epimerase / enoyl-CoA isomerase: DDI_4525.
Crotonoyl-CoA <=> (S)-3-Hydroxybutanoyl-CoA. (S)-3-Hydroxybutanoyl-CoA <=> Crotonoyl-CoA + H2O (R03026, EC 4.2.1.17). Catalysed by 3-hydroxyacyl-CoA dehydrogenase / enoyl-CoA hydratase / 3-hydroxybutyryl-CoA epimerase: DDI_2768; 3-hydroxyacyl-CoA dehydrogenase / enoyl-CoA hydratase / 3-hydroxybutyryl-CoA epimerase / enoyl-CoA isomerase: DDI_4525.
(S)-3-Hydroxybutanoyl-CoA <=> Acetoacetyl-CoA. (S)-3-Hydroxybutanoyl-CoA + NAD+ <=> Acetoacetyl-CoA + NADH + H+ (R01975, EC 1.1.1.35). Catalysed by 3-hydroxyacyl-CoA dehydrogenase / enoyl-CoA hydratase / 3-hydroxybutyryl-CoA epimerase: DDI_2768; 3-hydroxyacyl-CoA dehydrogenase / enoyl-CoA hydratase / 3-hydroxybutyryl-CoA epimerase / enoyl-CoA isomerase: DDI_4525.
Hydrogen peroxide => Oxygen. 2 Hydrogen peroxide <=> Oxygen + 2 H2O (R00009, EC 1.11.1.6). Catalysed by catalase: DDI_3153.
Glycine => L-Serine. 5,10-Methylenetetrahydrofolate + Glycine + H2O <=> Tetrahydrofolate + L-Serine (R00945, EC 2.1.2.1). Catalysed by glycine hydroxymethyltransferase: DDI_3009.
(S)-Malate <=> Pyruvate. (S)-Malate + NAD+ <=> Pyruvate + CO2 + NADH + H+ (R00214, EC 1.1.1.38). Catalysed by malate dehydrogenase (oxaloacetate-decarboxylating): DDI_1483.
Acetate => Acetyl-CoA. ATP + Acetate + CoA <=> AMP + Diphosphate + Acetyl-CoA (R00235, EC 6.2.1.1). Catalysed by acetyl-CoA synthetase: DDI_0543.
CO2 => Formate. CO2 + Hydrogen <=> Formate (R12754, EC 1.17.98.5). Catalysed by formate dehydrogenase (hydrogenase) / hydrogen-dependent carbon dioxide reductase: DDI_1212.
10-Formyltetrahydrofolate => 5,10-Methenyltetrahydrofolate. 5,10-Methenyltetrahydrofolate + H2O <=> 10-Formyltetrahydrofolate + H+ (R01655, EC 3.5.4.9). Catalysed by methylenetetrahydrofolate dehydrogenase (NADP+) / methenyltetrahydrofolate cyclohydrolase: DDI_2868.
5,10-Methenyltetrahydrofolate => 5,10-Methylenetetrahydrofolate. 5,10-Methylenetetrahydrofolate + NADP+ <=> 5,10-Methenyltetrahydrofolate + NADPH (R01220, EC 1.5.1.5). Catalysed by methylenetetrahydrofolate dehydrogenase (NADP+) / methenyltetrahydrofolate cyclohydrolase: DDI_2868.
5,10-Methylenetetrahydrofolate => 5-Methyltetrahydrofolate. 5-Methyltetrahydrofolate + NAD+ <=> 5,10-Methylenetetrahydrofolate + NADH + H+ (R07168, EC 1.5.1.54). Catalysed by methylenetetrahydrofolate reductase (NADH): DDI_4043.
3-Oxopropanoate => Acetyl-CoA. 3-Oxopropanoate + CoA + NAD+ <=> Acetyl-CoA + CO2 + NADH + H+ (R00705, EC 1.2.1.18, 1.2.1.27). Catalysed by malonate-semialdehyde dehydrogenase (acetylating) / methylmalonate-semialdehyde dehydrogenase: DDI_0576.
3-Oxopropanoate => Acetyl-CoA. 3-Oxopropanoate + CoA + NADP+ <=> Acetyl-CoA + CO2 + NADPH + H+ (R00706, EC 1.2.1.18). Catalysed by malonate-semialdehyde dehydrogenase (acetylating) / methylmalonate-semialdehyde dehydrogenase: DDI_0576.
Oxaloacetate => Phosphoenolpyruvate. ATP + Oxaloacetate <=> ADP + Phosphoenolpyruvate + CO2 (R00341, EC 4.1.1.49). Catalysed by phosphoenolpyruvate carboxykinase (ATP): DDI_3923.
(S)-Malate <=> Pyruvate + CO2. (S)-Malate + NADP+ <=> Pyruvate + CO2 + NADPH + H+ (R00216, EC 1.1.1.40). Catalysed by malate dehydrogenase (oxaloacetate-decarboxylating)(NADP+): DDI_0619.
D-Ribose 5-phosphate <=> 5-Phospho-alpha-D-ribose 1-diphosphate. ATP + D-Ribose 5-phosphate <=> AMP + 5-Phospho-alpha-D-ribose 1-diphosphate (R01049, EC 2.7.6.1). Catalysed by ribose-phosphate pyrophosphokinase: DDI_2034.
(Z)-But-2-ene-1,2,3-tricarboxylate <=> (2S,3R)-3-Hydroxybutane-1,2,3-tricarboxylate. (2S,3R)-3-Hydroxybutane-1,2,3-tricarboxylate <=> (Z)-But-2-ene-1,2,3-tricarboxylate + H2O (R04425, EC 4.2.1.99). Catalysed by aconitate hydratase 2 / 2-methylisocitrate dehydratase: DDI_3519; aconitate hydratase A / 2-methylisocitrate dehydratase: DDI_2378.
2-Oxoglutarate => Succinyl-CoA. 2-Oxoglutarate + CoA + NAD+ <=> Succinyl-CoA + CO2 + NADH + H+ (R08549, EC 1.2.1.105). Catalysed by 2-oxoglutarate dehydrogenase E1 component: DDI_1059; dihydrolipoyl dehydrogenase: DDI_3524; 2-oxoglutarate dehydrogenase E2 component (dihydrolipoamide succinyltransferase): DDI_1060.
alpha-D-Glucose 6-phosphate <=> beta-D-Fructose 6-phosphate (R02740, EC 5.3.1.9). Catalysed by glucose-6-phosphate isomerase: DDI_3794.
L-Serine => Ammonia + Pyruvate. L-Serine <=> Pyruvate + Ammonia (R00220, EC 4.3.1.19). Catalysed by threonine dehydratase: DDI_4023.
Ammonia => Carbamoyl phosphate. ATP + Ammonia + HCO3- <=> ADP + Carbamoyl phosphate + H2O (R00150, EC 2.7.2.2). Catalysed by carbamate kinase: DDI_0165.
Formate => CO2. Formate + NAD+ <=> H+ + CO2 + NADH (R00519, EC 1.17.1.9). Catalysed by formate dehydrogenase major subunit: DDI_2675; formate dehydrogenase iron-sulfur subunit: DDI_2674; formate dehydrogenase subunit gamma: DDI_2673.
D-Gluconic acid => 6-Phospho-D-gluconate. ATP + D-Gluconic acid <=> ADP + 6-Phospho-D-gluconate (R01737, EC 2.7.1.12). Catalysed by gluconokinase: DDI_3952.
Formaldehyde => Formate. S-Formylglutathione + H2O <=> Formate + Glutathione (R00527, EC 3.1.2.12). Catalysed by S-formylglutathione hydrolase: DDI_1640.
Formaldehyde => Formate. S-(Hydroxymethyl)glutathione + NAD+ <=> S-Formylglutathione + NADH + H+ (R06983, EC 1.1.1.284). Catalysed by S-(hydroxymethyl)glutathione dehydrogenase / alcohol dehydrogenase: DDI_1641.

Modules complete in this genome
Serine biosynthesis, glycerate-3P => serine (M00020)
Cysteine biosynthesis, serine => cysteine (M00021)
Citrate cycle, first carbon oxidation, oxaloacetate => 2-oxoglutarate (M00010)
Citrate cycle, second carbon oxidation, 2-oxoglutarate => oxaloacetate (M00011)
Glyoxylate cycle (M00012)
Glycolysis, core module involving three-carbon compounds (M00002)
Pentose phosphate pathway (Pentose phosphate cycle) (M00004)
PRPP biosynthesis, ribose-5P => PRPP (M00005)
Pentose phosphate pathway, oxidative phase, glucose-6P => ribulose-5P (M00006)
Glycolysis (Embden-Meyerhof pathway), glucose => pyruvate (M00001)
Pentose phosphate pathway, non-oxidative phase, fructose-6P => ribose-5P (M00007)
Citrate cycle (TCA cycle, Krebs cycle) (M00009)
Glycine cleavage system (M00621)
Phosphate acetyltransferase-acetate kinase pathway, acetyl-CoA => acetate (M00579)
CAM (Crassulacean acid metabolism), dark (M00168)
Pyruvate oxidation, pyruvate => acetyl-CoA (M00307)
